Folate metabolism in Mycobacterium abscessus M115
Subsystem of AGORA2 Mycobacterium abscessus M115, a genome-scale metabolic model of Mycobacterium abscessus M115, version 2.01. It holds 24 reactions and 19 genes.
Reactions are grouped by the subsystem they have in other AGORA2 strains.

1. 4-amino-4-deoxychorismate synthase (ADCS), EC 2.6.1.85
   chorismate + L-glutamine => 4-amino-4-deoxychorismate + L-glutamate  (cytoplasm)
   Genes: 1162287.3.1257_21.peg or 1162287.3.4233_22.peg

2. 4-aminobenzoate synthase (ADCL), EC 4.1.3.38
   4-amino-4-deoxychorismate => 4-Aminobenzoate + H+ + Pyruvate  (cytoplasm)
   Genes: 1162287.3.2859.peg

3. dihydropteroate synthase (DHPS), EC 2.5.1.15
   2-Amino-4-hydroxy-6-hydroxymethyl-7,8-dihydropteridine + 4-Aminobenzoate => Dihydropteroate + H2O  (cytoplasm)
   Genes: UUM_RS0123980

4. dihydrofolate synthase (DHFS), EC 6.3.2.12
   ATP + Dihydropteroate + L-glutamate => ADP + 7,8-Dihydrofolate + H+ + phosphate  (cytoplasm)
   Genes: 1162287.3.3252_11_19.peg

5. dihydrofolate reductase (DHFOR2), EC 1.5.1.3
   7,8-Dihydrofolate + NADP+ <=> Folate + NADPH  (cytoplasm)
   Genes: UUM_RS0108655

6. Dihydrofolate Reductase (DHFR), EC 1.5.1.3
   7,8-Dihydrofolate + H+ + NADPH <=> NADP+ + 5,6,7,8-Tetrahydrofolate  (cytoplasm)
   Genes: 1162287.3.1722_12.peg

7. TetrahydrofolateL-glutamate gamma-ligase (ADP-forming) (FPGS_tm), EC 6.3.2.17
   ATP + L-glutamate + 5,6,7,8-Tetrahydrofolate => ADP + H+ + phosphate + Tetrahydrofolyl-[Glu](2)  (cytoplasm)
   Genes: 1162287.3.3252_11_19.peg

8. dihydropteroate synthase (FOLD3), EC 2.5.1.15
   2-Amino-4-hydroxy-6-hydroxymethyl-7,8-dihydropteridine diphosphate + 4-Aminobenzoate => Dihydropteroate + Diphosphate  (cytoplasm)
   Genes: 1162287.3.4766.peg

9. Folylpolyglutamate Synthetase (10Fthf) (FPGS7), EC 6.3.2.17
   10-Formyltetrahydrofolate + ATP + 4 L-glutamate => 10-formyltetrahydrofolate-[Glu](5) + ADP + 3 H2O + H+ + phosphate  (cytoplasm)
   Genes: UUM_RS0116310 and UUM_RS0116310

10. alkaline phosphatase (Dihydroneopterin) (AKP1), EC 3.1.3.1
   7,8-dihydroneopterin 3-triphosphate(4-) + 3 H2O => Dihydroneopterin + 2 H+ + 3 phosphate  (cytoplasm)
   Genes: UUM_RS0119955

11. dihydroneopterin aldolase (DHNPA), EC 4.1.2.25
   Dihydroneopterin => 2-Amino-4-hydroxy-6-hydroxymethyl-7,8-dihydropteridine + glycolaldehyde  (cytoplasm)
   Genes: 1162287.3.4767_7.peg

12. 2-amino-4-hydroxy-6-hydroxymethyldihydropteridine diphosphokinase (HPPK), EC 2.7.6.3
   2-Amino-4-hydroxy-6-hydroxymethyl-7,8-dihydropteridine + ATP => 2-Amino-4-hydroxy-6-hydroxymethyl-7,8-dihydropteridine diphosphate + AMP + H+  (cytoplasm)
   Genes: 1162287.3.4768.peg

13. Meso-diaminopimelate D-dehydrogenase (DAPMDH), EC 1.4.1.16
   meso-2,6-Diaminoheptanedioate + H2O + NADP+ <=> H+ + L-2-Amino-6-oxopimelate + NADPH + Ammonium  (cytoplasm)
   Genes: 1162287.3.3468.peg or 1162287.3.4201.peg

14. Dihydroneopterin triphosphate pyrophosphatase (DNTPPA), EC 3.6.1.-
   7,8-dihydroneopterin 3-triphosphate(4-) + H2O => Dihydroneopterin monophosphate + H+ + Diphosphate  (cytoplasm)

15. Dihydroneopterin monophosphate dephosphorylase (DNMPPA), EC 3.6.1.-
   Dihydroneopterin monophosphate + H2O => Dihydroneopterin + phosphate  (cytoplasm)

16. 5-Formethyltetrahydrofolate Cyclo-Ligase (FTHFCL), EC 6.3.3.2
   5-formyltetrahydrofolate(2-) + ATP => ADP + 5,10-Methenyltetrahydrofolate + phosphate  (cytoplasm)
   Genes: UUM_RS0121395

17. Methenyltetrahydrofolate Cyclohydrolase (MTHFC), EC 3.5.4.9
   H2O + 5,10-Methenyltetrahydrofolate <=> 10-Formyltetrahydrofolate + H+  (cytoplasm)
   Genes: UUM_RS0104955 and UUM_RS0104955

18. formyltetrahydrofolate deformylase (FTHFD), EC 3.5.1.10
   10-Formyltetrahydrofolate + H2O => Formate + H+ + 5,6,7,8-Tetrahydrofolate  (cytoplasm)
   Genes: UUM_RS0124830

19. Methylenetetrahydrofolate Dehydrogenase (NADP) (MTHFD), EC 1.5.1.5
   5,10-Methylenetetrahydrofolate + NADP+ <=> 5,10-Methenyltetrahydrofolate + NADPH  (cytoplasm)
   Genes: UUM_RS0104955 and UUM_RS0104955

20. methylenetetrahydrofolate reductase NADPH2 (METFR), EC 1.5.1.20
   5-Methyltetrahydrofolate + NADP+ <=> 2 H+ + 5,10-Methylenetetrahydrofolate + NADPH  (cytoplasm)
   Genes: UUM_RS0118740

21. GTP 7, 8-8, 9-Dihydrolase (r0120), EC 3.5.4.16
   GTP + H2O => Formamidopyrimidine nucleoside triphosphate  (cytoplasm)
   Genes: UUM_RS0123975

22. Formamidopyrimidine Nucleoside Triphosphate 7, 8-8, 9-Dihydrolase (r0775), EC 3.5.4.16
   Formamidopyrimidine nucleoside triphosphate + H2O => 2,5-Diaminopyrimidine nucleoside triphosphate + Formate + H+  (cytoplasm)
   Genes: UUM_RS0123975

23. GTP 7, 8-8, 9-Dihydrolase (r0777), EC 3.5.4.16
   2,5-Diaminopyrimidine nucleoside triphosphate => 2,5-Diamino-6-(5-triphosphoryl-3,4-trihydroxy-2-oxopentyl)- amino-4-oxopyrimidine  (cytoplasm)
   Genes: UUM_RS0123975

24. 2-Amino-4-Hydroxy-6- (Erythro-1, 2, 3-Trihydroxypropyl) Dihydropteridine Triphosphate 7, 8-8, 9-Dihydrolase (r0708), EC 3.5.4.16
   7,8-dihydroneopterin 3-triphosphate(4-) + H2O => 2,5-Diamino-6-(5-triphosphoryl-3,4-trihydroxy-2-oxopentyl)- amino-4-oxopyrimidine  (cytoplasm)
   Genes: UUM_RS0123975

Genes: 1162287.3.2859.peg, 1162287.3.1257_21.peg, 1162287.3.4233_22.peg, UUM_RS0119955, 1162287.3.3468.peg, 1162287.3.4201.peg, UUM_RS0108655, 1162287.3.1722_12.peg, 1162287.3.3252_11_19.peg, 1162287.3.4767_7.peg, UUM_RS0123980, 1162287.3.4766.peg, UUM_RS0116310, UUM_RS0121395, UUM_RS0124830, 1162287.3.4768.peg, UUM_RS0118740, UUM_RS0104955, UUM_RS0123975